AGORA2 Lactobacillus salivarius NIAS840: Fatty acid oxidation
Organism: Lactobacillus salivarius NIAS840
3 reactions and 6 genes.
Reactions are grouped by the subsystem they have in other AGORA2 strains.

- H2O + O-Acylcarnitine ⇌ R total + L-Carnitine + H+ in the cytoplasm. O-Acylcarnitine acylhydrolase, encoded by NIAS840_RS08075.
- acyl carrier protein + Acetyl-CoA ⇌ Acetyl-ACP + CoA in the cytoplasm. Acetyl Coenzyme A Acp Transacylase (EC 2.3.1.38), encoded by NIAS840_RS04640 and (NIAS840_RS07590 or NIAS840_RS04620).
- O2 + Palmitoyl-CoA (n-C16:0CoA) + All-trans-Retinol → Retinyl Palmitate + CoA + H2O in the cytoplasm. Palmitoyl-CoA:retinol O-acyltransferase, encoded by WP_003706566.1 or NIAS840_RS08030.